Valine, leucine and isoleucine degradation - Haemophilus influenzae CGSHiCZ412602
KEGG pathway hia00280
Organism: Haemophilus influenzae CGSHiCZ412602 (Prokaryotes > Bacteria > other Gammaproteobacteria > Haemophilus)
The steps and any description are KEGG's general ones. This genome's genes are matched to them by orthology.
Class: Metabolism > Amino acid metabolism

[Reactions]
  L-Leucine <=> 4-Methyl-2-oxopentanoate. L-Leucine + 2-Oxoglutarate <=> 4-Methyl-2-oxopentanoate + L-Glutamate (R01090, EC 2.6.1.42). Catalysed by branched-chain amino acid aminotransferase: H733_1262.
  Enzyme N6-(dihydrolipoyl)lysine => Enzyme N6-(lipoyl)lysine. Enzyme N6-(dihydrolipoyl)lysine + NAD+ <=> Enzyme N6-(lipoyl)lysine + NADH + H+ (R07618, EC 1.8.1.4). Catalysed by dihydrolipoyl dehydrogenase: H733_0850.
  L-Valine <=> 3-Methyl-2-oxobutanoic acid. L-Valine + 2-Oxoglutarate <=> 3-Methyl-2-oxobutanoic acid + L-Glutamate (R01214, EC 2.6.1.42). Catalysed by branched-chain amino acid aminotransferase: H733_1262.
  L-Isoleucine <=> (S)-3-Methyl-2-oxopentanoic acid. L-Isoleucine + 2-Oxoglutarate <=> (S)-3-Methyl-2-oxopentanoic acid + L-Glutamate (R02199, EC 2.6.1.42). Catalysed by branched-chain amino acid aminotransferase: H733_1262.
